One subsystem of SRR9206290.asm1 (Gibbons-Lab/2021_microbiome_course_data), a genome-scale metabolic model of an organism or community that the file does not name: 89 reactions and 5 genes.
The model file names no subsystems; reactions are grouped by the subsystem or pathway that their identifiers have in BiGG, VMH, KEGG or MetaCyc, so a group may be only a fragment of its pathway.

1. 23cAMP transport via diffusion (extracellular to periplasm)
   2',3'-Cyclic AMP [extracellular space] <-> 2',3'-Cyclic AMP [periplasm]

2. 23cCMP transport via diffusion (extracellular to periplasm)
   2',3'-Cyclic CMP [extracellular space] <-> 2',3'-Cyclic CMP [periplasm]

3. 23cGMP transport via diffusion (extracellular to periplasm)
   2',3'-Cyclic GMP [extracellular space] <-> 2',3'-Cyclic GMP [periplasm]

4. 23cUMP transport via diffusion (extracellular to periplasm)
   2',3'-Cyclic UMP [extracellular space] <-> 2',3'-Cyclic UMP [periplasm]

5. LalaDgluMdap (tripeptide) transport via diffusion (extracellular to periplasm)
   L-alanine-D-glutamate-meso-2,6-diaminoheptanedioate [extracellular space] <-> L-alanine-D-glutamate-meso-2,6-diaminoheptanedioate [periplasm]

6. LalaDgluMdapDala (pentapeptide) transport via diffusion (extracellular to periplasm)
   L-alanine-D-glutamate-meso-2,6-diaminoheptanedioate-D-alanine [extracellular space] <-> L-alanine-D-glutamate-meso-2,6-diaminoheptanedioate-D-alanine [periplasm]

7. Adenine transport via diffusion (extracellular to periplasm)
   Adenine [extracellular space] <-> Adenine [periplasm]

8. L-alanine transport via diffusion (extracellular to periplasm)
   L-Alanine [extracellular space] <-> L-Alanine [periplasm]

9. Allose transport via diffusion (extracellular to periplasm)
   D-Allose [extracellular space] <-> D-Allose [periplasm]

10. GlcNAc-anhMurNAc transport via diffusion (extracellular to periplasm)
   N-Acetyl-D-glucosamine(anhydrous)N-Acetylmuramic acid [extracellular space] <-> N-Acetyl-D-glucosamine(anhydrous)N-Acetylmuramic acid [periplasm]

11. L-arginine transport via diffusion (extracellular to periplasm)
   L-Arginine [extracellular space] <-> L-Arginine [periplasm]

12. L-asparagine transport via diffusion (extracellular to periplasm)
   L-Asparagine [extracellular space] <-> L-Asparagine [periplasm]

13. Arsenite transport via diffusion (extracellular to periplasm)
   Arsenite [extracellular space] <-> Arsenite [periplasm]

14. Cadmium (Cd+2) transport via diffusion (extracellular to periplasm)
   Cadmium [extracellular space] <-> Cadmium [periplasm]

15. Choline transport via diffusion (extracellular to periplasm)
   Choline [extracellular space] <-> Choline [periplasm]

16. Cellobiose transport transport via diffusion extracellular to periplasm
   Cellobiose [extracellular space] <-> Cellobiose [periplasm]

17. Chloramphenicol transport via diffusion (extracellular to periplasm)
   Chloramphenicol [extracellular space] <-> Chloramphenicol [periplasm]

18. CO2 transport via diffusion (extracellular to periplasm)
   CO2 [extracellular space] <-> CO2 [periplasm]
   Genes: none (spontaneous)

19. L-carnitine transport via diffusion (extracellular to periplasm)
   L-Carnitine [extracellular space] <-> L-Carnitine [periplasm]

20. DAMP transport via diffusion (extracellular to periplasm)
   DAMP [extracellular space] <-> DAMP [periplasm]

21. D-arabinose transport via diffusion (extracellular to periplasm)
   D Arabinose [extracellular space] <-> D Arabinose [periplasm]

22. Decanoate transport via diffusion (extracellular to periplasm)
   Decanoate (n-C10:0) [extracellular space] <-> Decanoate (n-C10:0) [periplasm]

23. DCMP transport via diffusion (extracellular to periplasm)
   DCMP [extracellular space] <-> DCMP [periplasm]

24. DGMP transport via diffusion (extracellular to periplasm)
   DGMP [extracellular space] <-> DGMP [periplasm]

25. DIMP transport via diffusion (extracellular to periplasm)
   DIMP C10H12N4O7P [extracellular space] <-> DIMP C10H12N4O7P [periplasm]

26. Doxorubicin transport via diffusion (extracellular to periplasm)
   Doxorubicin [extracellular space] <-> Doxorubicin [periplasm]

27. Deoxyribose transport via diffusion extracellular to periplasm
   Deoxyribose [extracellular space] <-> Deoxyribose [periplasm]

28. DTMP transport via diffusion (extracellular to periplasm)
   DTMP [extracellular space] <-> DTMP [periplasm]

29. DUMP transport via diffusion (extracellular to periplasm)
   DUMP [extracellular space] <-> DUMP [periplasm]

30. D-lactate transport via diffusion (extracellular to periplasm)
   D-Lactate [extracellular space] <-> D-Lactate [periplasm]

31. Iron (II) transport via diffusion (extracellular to periplasm)
   Fe2+ [extracellular space] <-> Fe2+ [periplasm]
   Genes: k141_121_130

32. D-fructose transport via diffusion (extracellular to periplasm)
   D-Fructose [extracellular space] <-> D-Fructose [periplasm]

33. L-fucose transport via diffusion (extracellular to periplasm)
   L-Fucose [extracellular space] <-> L-Fucose [periplasm]

34. Fusidic acid transport via diffusion (extracellular to periplasm)
   Fusidic acid [extracellular space] <-> Fusidic acid [periplasm]

35. Glycerophoglycerol transport via diffusion (extracellular to periplasm)
   Glycerophosphoglycerol [extracellular space] <-> Glycerophosphoglycerol [periplasm]

36. Beta D-galactose transport via diffusion (extracellular to periplasm)
   Beta D-Galactose [extracellular space] <-> Beta D-Galactose [periplasm]

37. D-galactarte transport via diffusion (extracellular to periplasm)
   D-Galactarate [extracellular space] <-> D-Galactarate [periplasm]

38. D-glucuronat transport via diffusion (extracellular to periplasm)
   D-Glucuronate [extracellular space] <-> D-Glucuronate [periplasm]

39. L-glutamine transport via diffusion (extracellular to periplasm)
   L-Glutamine [extracellular space] <-> L-Glutamine [periplasm]

40. L-glutamate transport via diffusion (extracellular to periplasm)
   L-Glutamate [extracellular space] <-> L-Glutamate [periplasm]

41. Glycine betaine transport via diffusion (extracellular to periplasm)
   Glycine betaine [extracellular space] <-> Glycine betaine [periplasm]

42. Glycolate transport via diffusion (extracellular to periplasm)
   Glycolate [extracellular space] <-> Glycolate [periplasm]

43. Hydrogen peroxide transport via diffusion (external)
   Hydrogen peroxide [extracellular space] <-> Hydrogen peroxide [periplasm]
   Genes: none (spontaneous)

44. H2O transport via diffusion (extracellular to periplasm)
   H2O [extracellular space] <-> H2O [periplasm]
   Genes: none (spontaneous)

45. H2s transport via diffusion (extracellular to periplasm)
   Hydrogen sulfide [extracellular space] <-> Hydrogen sulfide [periplasm]

46. Hydrogen transport via diffusion (extracellular to periplasm)
   Hydrogen [extracellular space] <-> Hydrogen [periplasm]
   Genes: k141_95_140 and k141_95_142

47. L-histidine transport via diffusion (extracellular to periplasm)
   L-Histidine [extracellular space] <-> L-Histidine [periplasm]

48. Hexanoate transport via diffusion (extracellular to periplasm)
   Hexanoate (n-C6:0) [extracellular space] <-> Hexanoate (n-C6:0) [periplasm]

49. L-isoleucine transport via diffusion (extracellular to periplasm)
   L-Isoleucine [extracellular space] <-> L-Isoleucine [periplasm]

50. IMP transport via diffusion (extracellular to periplasm)
   IMP [extracellular space] <-> IMP [periplasm]

51. Indole transport via diffusion (extracellular to periplasm)
   Indole [extracellular space] <-> Indole [periplasm]

52. L-alanyl-D-glutamate transport via diffusion (extracellular to periplasm)
   L-alanine-D-glutamate [extracellular space] <-> L-alanine-D-glutamate [periplasm]

53. L-alanyl-L-glutamate transport via diffusion (extracellular to periplasm)
   L-alanine-L-glutamate [extracellular space] <-> L-alanine-L-glutamate [periplasm]

54. L-leucine transport via diffusion (extracellular to periplasm)
   L-Leucine [extracellular space] <-> L-Leucine [periplasm]

55. L-Lyxose transport via diffusion (extracellular to periplasm)
   L-Lyxose [extracellular space] <-> L-Lyxose [periplasm]

56. L-lactate transport via diffusion (extracellular to periplasm)
   L-Lactate [extracellular space] <-> L-Lactate [periplasm]

57. D-mannose transport via diffusion (extracellular to periplasm)
   D-Mannose [extracellular space] <-> D-Mannose [periplasm]

58. Methanol transport via diffusion (extracellular to periplasm)
   Methanol [extracellular space] <-> Methanol [periplasm]
   Genes: none (spontaneous)

59. L-methionine transport via diffusion (extracellular to periplasm)
   L-Methionine [extracellular space] <-> L-Methionine [periplasm]

60. Magnesium (Mg+2) transport via diffusion (extracellular to periplasm)
   Magnesium [extracellular space] <-> Magnesium [periplasm]
   Genes: k141_21_19

61. Ammonia transport via diffusion (extracellular to periplasm)
   Ammonium [extracellular space] <-> Ammonium [periplasm]
   Genes: none (spontaneous)

62. Nitrite transport via diffusion (extracellular to periplasm)
   Nitrite [extracellular space] <-> Nitrite [periplasm]

63. Nitrate transport via diffusion (extracellular to periplasm)
   Nitrate [extracellular space] <-> Nitrate [periplasm]

64. Oxygen transport via diffusion (extracellular to periplasm)
   O2 [extracellular space] <-> O2 [periplasm]
   Genes: none (spontaneous)

65. Octanoate transport via diffusion (extracellular to periplasm)
   Octanoate (n-C8:0) [extracellular space] <-> Octanoate (n-C8:0) [periplasm]

66. Ornithine transport via diffusion (extracellular to periplasm)
   Ornithine [extracellular space] <-> Ornithine [periplasm]

67. Phenethylacetaldehyde transport via diffusion (extracellular to periplasm)
   Phenylacetaldehyde [extracellular space] <-> Phenylacetaldehyde [periplasm]

68. Phenethylamine transport via diffusion (extracellular to periplasm)
   Phenethylamine [extracellular space] <-> Phenethylamine [periplasm]

69. L-Prolinylglycine transport via diffusion (extracellular to periplasm)
   L-Prolinylglycine [extracellular space] <-> L-Prolinylglycine [periplasm]

70. L-proline transport via diffusion (extracellular to periplasm)
   L-Proline [extracellular space] <-> L-Proline [periplasm]

71. Ribose transport via diffusion (extracellular to periplasm)
   D-Ribose [extracellular space] <-> D-Ribose [periplasm]

72. L-rhamnose transport via diffusion (extracellular to periplasm)
   L-Rhamnose [extracellular space] <-> L-Rhamnose [periplasm]

73. Selenate transport via diffusion (extracellular to periplasm)
   Selenate [extracellular space] <-> Selenate [periplasm]

74. L-serine transport via diffusion (extracellular to periplasm)
   L-Serine [extracellular space] <-> L-Serine [periplasm]

75. Selenite transport via diffusion (extracellular to periplasm)
   Selenite [extracellular space] <-> Selenite [periplasm]

76. Sulfite transport via diffusion (extracellular to periplasm)
   Sulfite [extracellular space] <-> Sulfite [periplasm]

77. Sulfate transport via diffusion (extracellular to periplasm)
   Sulfate [extracellular space] <-> Sulfate [periplasm]
   Genes: k141_66_67

78. Sucrose transport transport via diffusion (extracellular to periplasm)
   Sucrose [extracellular space] <-> Sucrose [periplasm]

79. Tetrathionate transport via diffusion extracellular to periplasm
   Tetrathionate [extracellular space] <-> Tetrathionate [periplasm]

80. L-threonine transport via diffusion (extracellular to periplasm)
   L-Threonine [extracellular space] <-> L-Threonine [periplasm]

81. Trehalose transport via diffusion (extracellular to periplasm)
   Trehalose [extracellular space] <-> Trehalose [periplasm]

82. Tetracycline transport via diffusion (extracellular to periplasm)
   Tetracycline [extracellular space] <-> Tetracycline [periplasm]

83. UDP-N-acetyl-D-glucosamine transport via diffusion (extracellular to periplasm)
   UDP-N-acetyl-D-glucosamine [extracellular space] <-> UDP-N-acetyl-D-glucosamine [periplasm]

84. Uric acid transport
   Urate [extracellular space] <-> Urate [periplasm]

85. Uracil transport via diffusion (extracellular to periplasm)
   Uracil [extracellular space] <-> Uracil [periplasm]

86. L-valine transport via diffusion (extracellular to periplasm)
   L-Valine [extracellular space] <-> L-Valine [periplasm]

87. Xanthine transport via diffusion (extracellular to periplasm)
   Xanthine [extracellular space] <-> Xanthine [periplasm]

88. XMP transport via diffusion (extracellular to periplasm)
   Xanthosine 5'-phosphate [extracellular space] <-> Xanthosine 5'-phosphate [periplasm]

89. D-xylose transport via diffusion (extracellular to periplasm)
   D-Xylose [extracellular space] <-> D-Xylose [periplasm]

Genes: k141_121_130, k141_95_140, k141_95_142, k141_21_19, k141_66_67

Subsystem: Transport, Outer Membrane Porin